Path2Models BMID000000142076: Pyrimidine metabolism
Organism: Mycoplasma genitalium M2288
40 reactions and 24 genes.
The model assigns no subsystems; reactions are grouped by the KEGG pathway of their KEGG reaction, so a group may be only a fragment of its pathway. Arrows are two-way because the pipeline did not curate directions.

1. ATP:UMP phosphotransferase, EC 2.7.4.14, 2.7.4.22, 2.7.4.25, 2.7.4.4
   UDP + ADP <-> ATP + UMP(2-)  (intracellular)
   Genes: CM5_02515 or CM5_01945
   KEGG R00158

2. UMP:diphosphate phospho-alpha-D-ribosyltransferase, EC 2.4.2.9
   uracil + 5-phosphoribosyl diphosphate <-> diphosphate(3-) + UMP(2-)  (intracellular)
   Genes: CM5_00140
   KEGG R00966

3. UTP:RNA uridylyltransferase, EC 2.7.7.48, 2.7.7.52, 2.7.7.6
   diphosphate(3-) + A 3'-phosphopolynucleotide <-> UTP (3-) + A 3'-phosphopolynucleotide  (intracellular)
   Genes: CM5_00100 or CM5_01005 or CM5_02025 or CM5_02030
   KEGG R00443

4. CTP:RNA cytidylyltransferase (DNA-directed), EC 2.7.7.48, 2.7.7.6
   A 3'-phosphopolynucleotide + CTP(3-) <-> diphosphate(3-) + A 3'-phosphopolynucleotide  (intracellular)
   Genes: CM5_00100 or CM5_01005 or CM5_02025 or CM5_02030
   KEGG R00442

5. Deoxycytidine triphosphate:DNA deoxynucleotidyltransferase (DNA-directed), EC 2.7.7.7
   diphosphate(3-) + DNA <-> dCTP(3-) + DNA  (intracellular)
   Genes: CM5_00005 or CM5_00035 or CM5_00145 or CM5_01535 or CM5_01540 or CM5_01865 or CM5_02445
   KEGG R00377

6. dCTP:uridine 5'-phosphotransferase, EC 2.7.1.48
   2 H(+) + dCDP + UMP(2-) <-> uridine + dCTP(3-)  (intracellular)
   Genes: CM5_02260
   KEGG R02327

7. dCTP:cytidine 5'-phosphotransferase, EC 2.7.1.48
   2 H(+) + CMP + dCDP <-> cytidine + dCTP(3-)  (intracellular)
   Genes: CM5_02260
   KEGG R02371

8. ATP:cytidine 5'-phosphotransferase, EC 2.7.1.-, 2.7.1.48, 2.7.1.76
   H(+) + CMP + ADP <-> ATP + cytidine  (intracellular)
   Genes: CM5_02260
   KEGG R00513

9. UTP:cytidine 5'-phosphotransferase, EC 2.7.1.48
   2 H(+) + UDP + CMP <-> UTP (3-) + cytidine  (intracellular)
   Genes: CM5_02260
   KEGG R00516

10. GTP:cytidine 5'-phosphotransferase, EC 2.7.1.-, 2.7.1.48
   H(+) + cytidine + GTP <-> H(+) + GDP(2-) + CMP  (intracellular)
   Genes: CM5_02260
   KEGG R00517

11. GTP:uridine 5'-phosphotransferase, EC 2.7.1.48
   H(+) + uridine + GTP <-> H(+) + GDP(2-) + UMP(2-)  (intracellular)
   Genes: CM5_02260
   KEGG R00968

12. ATP:uridine 5'-phosphotransferase, EC 2.7.1.48
   H(+) + ADP + UMP(2-) <-> uridine + ATP  (intracellular)
   Genes: CM5_02260
   KEGG R00964

13. UTP:uridine 5'-phosphotransferase, EC 2.7.1.48
   2 H(+) + UDP + UMP(2-) <-> UTP (3-) + uridine  (intracellular)
   Genes: CM5_02260
   KEGG R00967

14. ITP:uridine 5'-phosphotransferase, EC 2.7.1.48
   2 H(+) + UMP(2-) + IDP <-> uridine + ITP(3-)  (intracellular)
   Genes: CM5_02260
   KEGG R00970

15. ITP:cytidine 5'-phosphotransferase, EC 2.7.1.48
   2 H(+) + CMP + IDP <-> cytidine + ITP(3-)  (intracellular)
   Genes: CM5_02260
   KEGG R00962

16. dATP:cytidine 5'-phosphotransferase, EC 2.7.1.48
   H(+) + CMP + dADP <-> dATP + cytidine  (intracellular)
   Genes: CM5_02260
   KEGG R01548

17. dGTP:cytidine 5'-phosphotransferase, EC 2.7.1.48
   2 H(+) + CMP + dGDP <-> cytidine + dGTP(3-)  (intracellular)
   Genes: CM5_02260
   KEGG R02091

18. dTTP:cytidine 5'-phosphotransferase, EC 2.7.1.48
   2 H(+) + dTDP + CMP <-> cytidine + dTTP(3-)  (intracellular)
   Genes: CM5_02260
   KEGG R02096

19. dUTP:cytidine 5'-phosphotransferase, EC 2.7.1.48
   2 H(+) + CMP + dUDP <-> cytidine + dUTP(3-)  (intracellular)
   Genes: CM5_02260
   KEGG R02372

20. Cytidine aminohydrolase, EC 3.5.4.5
   H(+) + H2O + cytidine <-> NH4(+) + uridine  (intracellular)
   Genes: CM5_00270
   KEGG R01878

21. Deoxycytidine aminohydrolase, EC 3.5.4.14, 3.5.4.5
   H(+) + H2O + 2'-deoxycytidine <-> NH4(+) + 2'-deoxyuridine  (intracellular)
   Genes: CM5_00270
   KEGG R02485

22. ATP:deoxyuridine 5'-phosphotransferase, EC 2.7.1.21, 2.7.1.76
   H(+) + dUMP + ADP <-> ATP + 2'-deoxyuridine  (intracellular)
   Genes: CM5_00170
   KEGG R02099

23. deoxyuridine:orthophosphate 2-deoxy-D-ribosyltransferase, EC 2.4.2.1, 2.4.2.2, 2.4.2.23, 2.4.2.4
   2'-deoxyuridine + phosphate <-> uracil + 2-deoxy-alpha-D-ribose 1-phosphate(2-)  (intracellular)
   Genes: CM5_00255
   KEGG R02484

24. dATP:uridine 5'-phosphotransferase, EC 2.7.1.48
   H(+) + dADP + UMP(2-) <-> dATP + uridine  (intracellular)
   Genes: CM5_02260
   KEGG R01549

25. dGTP:uridine 5'-phosphotransferase, EC 2.7.1.48
   2 H(+) + dGDP + UMP(2-) <-> uridine + dGTP(3-)  (intracellular)
   Genes: CM5_02260
   KEGG R01880

26. dTTP:uridine 5'-phosphotransferase, EC 2.7.1.48
   2 H(+) + dTDP + UMP(2-) <-> uridine + dTTP(3-)  (intracellular)
   Genes: CM5_02260
   KEGG R02097

27. deoxythymidine triphosphate:DNA deoxynucleotidyltransferase (DNA-directed), EC 2.7.7.7
   diphosphate(3-) + DNA <-> dTTP(3-) + DNA  (intracellular)
   Genes: CM5_00005 or CM5_00035 or CM5_00145 or CM5_01535 or CM5_01540 or CM5_01865 or CM5_02445
   KEGG R00378

28. dUTP:uridine 5'-phosphotransferase, EC 2.7.1.48
   2 H(+) + dUDP + UMP(2-) <-> uridine + dUTP(3-)  (intracellular)
   Genes: CM5_02260
   KEGG R02332

29. Cytidine:orthophosphate alpha-D-ribosyltransferase, EC 2.4.2.2
   cytidine + phosphate <-> alpha-D-ribose 1-phosphate(2-) + cytosine  (intracellular)
   Genes: CM5_00265
   KEGG R02296

30. Cytidine ribohydrolase, EC 3.2.2.1, 3.2.2.3, 3.2.2.8
   H2O + cytidine <-> beta-D-ribose + cytosine  (intracellular)
   Genes: CM5_00265
   KEGG R02137

31. ATP:CMP phosphotransferase, EC 2.7.4.14, 2.7.4.25, 2.7.4.3
   CDP + ADP <-> ATP + CMP  (intracellular)
   Genes: CM5_01945
   KEGG R00512

32. ATP:dTMP phosphotransferase, EC 2.7.4.12, 2.7.4.9
   dTDP + ADP <-> dTMP + ATP  (intracellular)
   Genes: CM5_00030
   KEGG R02094

33. 5,10-Methylenetetrahydrofolate:dUMP C-methyltransferase, EC 2.1.1.45
   (6R)-5,10-methylenetetrahydrofolate + dUMP <-> dTMP + dihydrofolate(2-)  (intracellular)
   Genes: CM5_01335
   KEGG R02101

34. ATP:thymidine 5'-phosphotransferase, EC 2.7.1.21
   H(+) + dTMP + ADP <-> ATP + thymidine  (intracellular)
   Genes: CM5_00170
   KEGG R01567

35. 2'-Deoxyuridine 5'-diphosphate:oxidized-thioredoxin 2'-oxidoreductase, EC 1.17.4.1
   thioredoxin + UDP <-> thioredoxin disulfide + H2O + dUDP  (intracellular)
   Genes: CM5_01345 or CM5_01355
   KEGG R02018

36. ATP:dUMP phosphotransferase, EC 2.7.4.14, 2.7.4.22, 2.7.4.25, 2.7.4.4, 2.7.4.9, 2.7.4.-
   dUDP + ADP <-> dUMP + ATP  (intracellular)
   Genes: CM5_00030
   KEGG R02098

37. NADPH:oxidized-thioredoxin oxidoreductase, EC 1.6.4.5, 1.8.1.9
   H(+) + thioredoxin disulfide + NADPH <-> thioredoxin + NADP(+)  (intracellular)
   Genes: CM5_00570
   KEGG R02016

38. 2'-Deoxycytidine diphosphate:oxidized-thioredoxin 2'-oxidoreductase, EC 1.17.4.1
   thioredoxin + CDP <-> thioredoxin disulfide + H2O + dCDP  (intracellular)
   Genes: CM5_01345 or CM5_01355
   KEGG R02024

39. ATP:dCMP phosphotransferase, EC 2.7.4.14, 2.7.4.25, 2.7.4.-
   dCDP + ADP <-> dCMP(2-) + ATP  (intracellular)
   Genes: CM5_01945
   KEGG R01665

40. dCDP nucleotidohydrolase, EC 3.6.1.12, 3.6.1.15, 3.6.1.19, 3.6.1.6, 3.6.1.9
   H2O + dCDP <-> H(+) + dCMP(2-) + phosphate  (intracellular)
   Genes: CM5_01945
   KEGG R01667